A KEGG organism pathway
Organism: Cellulomonas sp. JZ18 (Prokaryotes > Bacteria > Actinomycetota > Cellulomonas)
Derived from the reference map by orthology, which does not show that the pathway is active here.
Only part of this genome's gene assignments is listed here.

[Reactions]
- Propanoyl-CoA <=> Propenoyl-CoA. Propanoyl-CoA + Oxygen <=> Propenoyl-CoA + Hydrogen peroxide (R12356, EC 1.3.3.6). Catalysed by acyl-CoA oxidase: GC089_03085.
- (Z)-But-2-ene-1,2,3-tricarboxylate <=> (2S,3R)-3-Hydroxybutane-1,2,3-tricarboxylate. (2S,3R)-3-Hydroxybutane-1,2,3-tricarboxylate <=> (Z)-But-2-ene-1,2,3-tricarboxylate + H2O (R04425, EC 4.2.1.99). Catalysed by aconitate hydratase A / 2-methylisocitrate dehydratase: acnA (GC089_10040).
- Propanoyl-CoA <=> Propionyladenylate. Propionyladenylate + CoA <=> AMP + Propanoyl-CoA (R00926, EC 6.2.1.1). Catalysed by acetyl-CoA synthetase: acs (GC089_11605).
- Propionyladenylate <=> Propanoate. ATP + Propanoate <=> Diphosphate + Propionyladenylate (R01354, EC 6.2.1.1). Catalysed by acetyl-CoA synthetase: acs.
- 2-Oxobutanoate <=> Propanoyl-CoA. 2-Oxobutanoate + CoA <=> Propanoyl-CoA + Formate (R06987, EC 2.3.1.54). Catalysed by formate C-acetyltransferase: pflB (GC089_09990).
- Thiamin diphosphate + 2-Oxobutanoate => 2-(alpha-Hydroxypropyl)thiamine diphosphate. 2-Oxobutanoate + Thiamin diphosphate <=> 2-(alpha-Hydroxypropyl)thiamine diphosphate + CO2 (R10996, EC 1.2.4.4). Catalysed by 2-oxoisovalerate dehydrogenase E1 component subunit alpha: pdhA (GC089_17455).
- 2-(alpha-Hydroxypropyl)thiamine diphosphate + Enzyme N6-(lipoyl)lysine <=> Enzyme N6-(S-propyldihydrolipoyl)lysine + Thiamin diphosphate (R10997, EC 1.2.4.4). Catalysed by 2-oxoisovalerate dehydrogenase E1 component subunit alpha: pdhA.
- Enzyme N6-(dihydrolipoyl)lysine => Enzyme N6-(lipoyl)lysine. Enzyme N6-(dihydrolipoyl)lysine + NAD+ <=> Enzyme N6-(lipoyl)lysine + NADH + H+ (R07618, EC 1.8.1.4). Catalysed by dihydrolipoyl dehydrogenase: lpdA (GC089_07505).
- Succinate <=> Succinyl-CoA. ATP + Succinate + CoA <=> ADP + Orthophosphate + Succinyl-CoA (R00405, EC 6.2.1.5). Catalysed by succinyl-CoA synthetase alpha subunit: sucD (GC089_05115); succinyl-CoA synthetase beta subunit: sucC (GC089_05110).

The pathway described above: Propanoate metabolism - Cellulomonas sp. JZ18
KEGG pathway cej00640
Class: Metabolism > Carbohydrate metabolism
